Cardiolipin Biosynthesis CL(i-12:0/23:0/23:0/a-25:0) (SMP0345093)

Organism: Mus musculus
Category: Metabolite Pathway / Metabolic

Description
Cardiolipin (CL) is an important component of the inner mitochondrial membrane where it constitutes about 20% of the total lipid composition. It is essential for the optimal function of numerous enzymes that are involved in mitochondrial energy metabolism (Wikipedia). Cardiolipin biosynthesis occurs mainly in the mitochondria, but there also exists an alternative synthesis route for CDP-diacylglycerol that takes place in the endoplasmic reticulum. This second route may supplement this pathway. All membrane-localized enzymes are coloured dark green in the image. First, dihydroxyacetone phosphate (or glycerone phosphate) from glycolysis is used by the cytosolic enzyme glycerol-3-phosphate dehydrogenase [NAD(+)] to synthesize sn-glycerol 3-phosphate. Second, the mitochondrial outer membrane enzyme glycerol-3-phosphate acyltransferase esterifies an acyl-group to the sn-1 position of sn-glycerol 3-phosphate to form 1-acyl-sn-glycerol 3-phosphate (lysophosphatidic acid or LPA). Third, the enzyme 1-acyl-sn-glycerol-3-phosphate acyltransferase converts LPA into phosphatidic acid (PA or 1,2-diacyl-sn-glycerol 3-phosphate) by esterifying an acyl-group to the sn-2 position of the glycerol backbone. PA is then transferred to the inner mitochondrial membrane to continue cardiolipin synthesis. Fourth, magnesium-dependent phosphatidate cytidylyltransferase catalyzes the conversion of PA into CDP-diacylglycerol. Fifth, CDP-diacylglycerol--glycerol-3-phosphate 3-phosphatidyltransferase synthesizes phosphatidylglycerophosphate (PGP). Sixth, phosphatidylglycerophosphatase and protein-tyrosine phosphatase dephosphorylates PGP to form phosphatidylglycerol (PG). Last, cardiolipin synthase catalyzes the synthesis of cardiolipin by transferring a phosphatidyl group from a second CDP-diacylglycerol to PG. It requires a divalent metal cation cofactor.

References
PMID 3027100, PMID 3755721, PMID 3015943, PMID 1721057, PMID 16682971, PMID 16141072